# O-Antigen nucleotide sugar biosynthesis - Xanthomonas oryzae pv. oryzae MAFF 311018
KEGG pathway xom00541
Organism: Xanthomonas oryzae pv. oryzae MAFF 311018 (Prokaryotes > Bacteria > other Gammaproteobacteria > Xanthomonas)
Derived from the reference map by orthology, which does not show that the pathway is active here.
Class: Metabolism > Glycan biosynthesis and metabolism

## dTDP-L-Rha biosynthesis, Glc-1P => dTDP-L-Rha (module M00793, complete in this genome)
1. D-Glucose 1-phosphate => dTDP-glucose. dTTP + D-Glucose 1-phosphate <=> Diphosphate + dTDP-glucose (R02328, EC 2.7.7.24). Catalysed by glucose-1-phosphate thymidylyltransferase: XOO0721.
2. dTDP-glucose => dTDP-4-oxo-6-deoxy-D-glucose. dTDP-glucose <=> dTDP-4-oxo-6-deoxy-D-glucose + H2O (R06513, EC 4.2.1.46). Catalysed by dTDP-glucose 4,6-dehydratase: XOO0720.
3. dTDP-4-oxo-6-deoxy-D-glucose <=> dTDP-4-dehydro-beta-L-rhamnose (R06514, EC 5.1.3.13). Catalysed by dTDP-4-dehydrorhamnose 3,5-epimerase: XOO0722.
4. dTDP-4-dehydro-beta-L-rhamnose => dTDP-L-rhamnose. dTDP-L-rhamnose + NADP+ <=> dTDP-4-dehydro-beta-L-rhamnose + NADPH + H+ (R02777, EC 1.1.1.133). Catalysed by dTDP-4-dehydrorhamnose reductase: XOO0723.

## UDP-GalNAcA biosynthesis, UDP-GlcNAc => UDP-GalNAcA (module M01036, partly present)
1. UDP-N-acetyl-alpha-D-glucosamine => UDP-N-acetyl-2-amino-2-deoxy-D-glucuronate. UDP-N-acetyl-alpha-D-glucosamine + 2 NAD+ + H2O <=> UDP-N-acetyl-2-amino-2-deoxy-D-glucuronate + 2 NADH + 2 H+ (R00421, EC 1.1.1.136). Catalysed by UDP-N-acetyl-D-glucosamine/UDP-N-acetyl-D-galactosamine dehydrogenase: XOO2935.
2. UDP-N-acetyl-2-amino-2-deoxy-D-glucuronate <=> UDP-N-acetyl-D-galactosaminuronic acid. Reaction R08706. No gene is listed for this step.
3. From the substrate of step 1: UDP-N-acetyl-alpha-D-glucosamine => UDP-N-acetyl-D-galactosamine. Reaction R00418. No gene is listed for this step.
4. UDP-N-acetyl-D-galactosamine => UDP-N-acetyl-D-galactosaminuronic acid. UDP-N-acetyl-D-galactosamine + 2 NAD+ + H2O <=> UDP-N-acetyl-D-galactosaminuronic acid + 2 NADH + 2 H+ (R06894, EC 1.1.1.-). Catalysed by UDP-N-acetyl-D-glucosamine/UDP-N-acetyl-D-galactosamine dehydrogenase: XOO2935.

## Further reactions
* UDP-glucose => UDP-glucuronate. UDP-glucose + H2O + 2 NAD+ <=> UDP-glucuronate + 2 NADH + 2 H+ (R00286, EC 1.1.1.22). Catalysed by UDPglucose 6-dehydrogenase: XOO1946.
* D-Mannose 1-phosphate <=> GDP-mannose. GTP + D-Mannose 1-phosphate <=> Diphosphate + GDP-mannose (R00885, EC 2.7.7.13). Catalysed by mannose-1-phosphate guanylyltransferase / mannose-6-phosphate isomerase: XOO0724.
* D-Glucose 1-phosphate <=> UDP-glucose. UTP + D-Glucose 1-phosphate <=> Diphosphate + UDP-glucose (R00289, EC 2.7.7.9). Catalysed by UTP--glucose-1-phosphate uridylyltransferase: XOO2056.
* N-Acetyl-alpha-D-glucosamine 1-phosphate => UDP-N-acetyl-alpha-D-glucosamine. UTP + N-Acetyl-alpha-D-glucosamine 1-phosphate <=> Diphosphate + UDP-N-acetyl-alpha-D-glucosamine (R00416, EC 2.7.7.23). Catalysed by bifunctional UDP-N-acetylglucosamine pyrophosphorylase / glucosamine-1-phosphate N-acetyltransferase: XOO0673.

## Other genes on the map
* XOO0469: nucleotide sugar epimerase [K08679; EC 5.1.3.6]

## Modules complete in this genome
* CMP-KDO biosynthesis, ribulose-5P => CMP-KDO (M00063)
* dTDP-L-Rha biosynthesis, Glc-1P => dTDP-L-Rha (M00793)
